One subsystem of 2702.92 (emmamglass/bacterialvaginosis_interactions), a genome-scale metabolic model of Gardnerella vaginalis: 7 reactions and 7 genes.
The model file names no subsystems; reactions are grouped by the subsystem or pathway that their identifiers have in BiGG, VMH, KEGG or MetaCyc, so a group may be only a fragment of its pathway.
Identifiers like lpl:lp_3556 are KEGG genes, often of other species, which seem to stand in for this genome's matching genes.

- alpha-D-Ribulose + ATP ⇌ ADP + H+ + D-Ribulose5-phosphate in the cytosol. ATP:D-ribulose 5-phosphotransferase (EC 2.7.1.16), encoded by lpl:lp_3556.
- 2-Dehydro-3-deoxy-D-xylonate ⇌ Pyruvate + Glycolaldehyde in the cytosol. 2-Dehydro-3-Deoxy-D-Pentonate Glycolaldehyde-Lyase (Pyruvate-Forming) (EC 4.1.2.28), encoded by gvh:HMPREF9231_0874 or est:DN752_12410.
- alpha-L-Arabinose ⇌ L-Ribulose in the cytosol. L-Arabinose aldose-ketose-isomerase (EC 5.3.1.4), encoded by gvh:HMPREF9231_1181.
- L-Ribulose + ATP ⇌ L-ribulose-5-phosphate + ADP + H+ in the cytosol. ATP:L-ribulose 5-phosphotransferase (EC 2.7.1.16), encoded by lpl:lp_3556.
- L-ribulose-5-phosphate ⇌ D-Xylulose5-phosphate in the cytosol. L-ribulose-5-phosphate 4-epimerase (EC 5.1.3.4), encoded by gvh:HMPREF9231_1182.
- D-Lyxulose + ATP ⇌ ADP + H+ + D-Xylulose5-phosphate in the cytosol. Xylulokinase (EC 2.7.1.17), encoded by gvg:HMPREF0421_21244.
- UTP + Glucose-1-phosphate ⇌ PPi + UDP-glucose in the cytosol. GALU (EC 2.7.7.9), encoded by gvh:HMPREF9231_0746.

Subsystem: Pentose and glucuronate interconversions